# 1-Acyl-sn-glycero-3-phosphoethanolamine (N-C14:0) metabolism (SMP0678982)

Organism: Bacteroides fragilis 3_1_12
Category: Metabolite Pathway / Metabolic
Propagated by homology from SMP0653278

## Summary
The metabolism of 1-Acyl-sn-glycero-3-phosphoethanolamine compounds represents a tightly coordinated sequence of biosynthetic and degradative processes that connect lipid metabolism with central carbon pathways such as glycolysis. The pathway typically begins with the formation of glycerol 3-phosphate, generated through the NADPH-dependent reduction of dihydroxyacetone phosphate (DHAP) by glycerol-3-phosphate dehydrogenase, linking the lipid pathway to glycolytic intermediates. This glycerol 3-phosphate then serves as a foundational scaffold for phospholipid biosynthesis. In the first acylation step, glycerol-3-phosphate acyltransferase transfers an acyl group from a corresponding acyl-CoA (such as lauroyl-, myristoyl-, or palmitoyl-CoA) to the sn-1 position, producing a lysophosphatidic acid (LysoPA) species. A second acyl chain, typically unsaturated, is added at the sn-2 position by 1-acylglycerol-3-phosphate O-acyltransferase, forming a fully acylated phosphatidic acid (PA). This PA is then activated by CDP-diglyceride synthetase using cytidine triphosphate (CTP) to yield CDP-diacylglycerol (CDP-DG), a key intermediate in the biosynthesis of phospholipids. Through the action of phosphatidylserine synthase, L-serine is incorporated to form phosphatidylserine (PS), which is subsequently decarboxylated by phosphatidylserine decarboxylase to produce phosphatidylethanolamine (PE). This PE can then undergo N-acylation of its ethanolamine headgroup, catalyzed by phospholipase A1, which transfers an additional acyl group (often saturated) from an acyl-CoA to form 1-Acyl-sn-glycero-3-phosphoethanolamine (N-acyl-PE). At this point, the N-acyl-PE molecule may function as a membrane-associated signaling or structural lipid. However, it can also be routed back into central metabolism. Glycerophosphoryl diester phosphodiesterase hydrolyzes the compound to yield 1-acyl-sn-glycerol 3-phosphate, ethanolamine, and a proton. The liberated ethanolamine is further catabolized by ethanolamine ammonia-lyase, which converts it into acetaldehyde and ammonia. Acetaldehyde is then oxidized by acetaldehyde dehydrogenase in the presence of NAD⁺ and Coenzyme A to form acetyl-CoA, a core metabolic intermediate that feeds directly into the TCA cycle or glycolysis via the acetyl-CoA.